One subsystem of AGORA 1.03 Helicobacter pullorum MIT 98-5489, a genome-scale metabolic model of Helicobacter pullorum MIT 98-5489: 11 reactions and 9 genes.

1. O-acetylhomoserine (thiol)-lyase, EC 2.5.1.49
   O-Acetyl-L-homoserine + Hydrogen sulfide -> acetate + proton + L-homocysteine  (cytosol)
   Genes: 537972.5.peg.1503

2. O-Acetyl-L-homoserine acetate-lyase
   O-Acetyl-L-homoserine + Reduced thioredoxin + thiosulfate(2-) <-> acetate + proton + L-homocysteine + Sulfite + Oxidized thioredoxin  (cytosol)
   Genes: 537972.5.peg.1503

3. cysteine synthase (Thiosulfate)
   O-Acetyl-L-serine + Reduced thioredoxin + thiosulfate(2-) <-> acetate + L-cysteine + proton + Sulfite + Oxidized thioredoxin  (cytosol)
   Genes: 537972.5.peg.207

4. Methionine Synthase, EC 2.1.1.13
   5-Methyltetrahydrofolate + L-homocysteine -> proton + L-methionine + 5,6,7,8-Tetrahydrofolate  (cytosol)
   Genes: 537972.5.peg.445

5. Methionine Adenosyltransferase, EC 2.5.1.6
   ATP + Water + L-methionine -> S-Adenosyl-L-methionine + hydrogenphosphate + Diphosphate  (cytosol)
   Genes: 537972.5.peg.616

6. homoserine O-succinyltransferase, EC 2.3.1.46
   L-homoserine + Succinyl-CoA -> Coenzyme A + O-Succinyl-L-homoserine  (cytosol)
   Genes: 537972.5.peg.1502

7. O-succinylhomoserine lyase (H2S), irreversible, EC 2.5.1.-, 2.5.1.48
   Hydrogen sulfide + O-Succinyl-L-homoserine -> proton + L-homocysteine + Succinate  (cytosol)
   Genes: 537972.5.peg.1503

8. S-ribosylhomocysteine cleavage enzyme, EC 4.4.1.21
   S-Ribosyl-L-homocysteine -> 4,5-dihydroxy-2,3-pentanedione + L-homocysteine  (cytosol)
   Genes: 537972.5.peg.1480

9. Serine acetyltransferase (EC 2.3.1.30)
   Acetyl-CoA + L-serine -> O-Acetyl-L-serine + Coenzyme A  (cytosol)
   Genes: 537972.5.peg.1420 or 537972.5.peg.538

10. cysteine synthase, EC 2.5.1.47, 2.5.1.65
   O-Acetyl-L-serine + Hydrogen sulfide -> acetate + L-cysteine + proton  (cytosol)
   Genes: 537972.5.peg.207

11. L-Serine Ammonia-Lyase Ec:4.3.1.17
   L-serine -> Ammonium + pyruvate  (cytosol)
   Genes: 537972.5.peg.717

Genes: 537972.5.peg.1503, 537972.5.peg.207, 537972.5.peg.1502, 537972.5.peg.616, 537972.5.peg.445, 537972.5.peg.1480, 537972.5.peg.1420, 537972.5.peg.538, 537972.5.peg.717

Subsystem: Methionine and cysteine metabolism